Cardiolipin Biosynthesis CL(i-13:0/14:0/i-14:0/15:0) (SMP0310635)

Organism: Mus musculus
Category: Metabolite Pathway / Metabolic

Description:
Cardiolipin (CL) is an important component of the inner mitochondrial membrane where it constitutes about 20% of the total lipid composition. It is essential for the optimal function of numerous enzymes that are involved in mitochondrial energy metabolism (Wikipedia). Cardiolipin biosynthesis occurs mainly in the mitochondria, but there also exists an alternative synthesis route for CDP-diacylglycerol that takes place in the endoplasmic reticulum. This second route may supplement this pathway. All membrane-localized enzymes are coloured dark green in the image. First, dihydroxyacetone phosphate (or glycerone phosphate) from glycolysis is used by the cytosolic enzyme glycerol-3-phosphate dehydrogenase [NAD(+)] to synthesize sn-glycerol 3-phosphate. Second, the mitochondrial outer membrane enzyme glycerol-3-phosphate acyltransferase esterifies an acyl-group to the sn-1 position of sn-glycerol 3-phosphate to form 1-acyl-sn-glycerol 3-phosphate (lysophosphatidic acid or LPA). Third, the enzyme 1-acyl-sn-glycerol-3-phosphate acyltransferase converts LPA into phosphatidic acid (PA or 1,2-diacyl-sn-glycerol 3-phosphate) by esterifying an acyl-group to the sn-2 position of the glycerol backbone. PA is then transferred to the inner mitochondrial membrane to continue cardiolipin synthesis. Fourth, magnesium-dependent phosphatidate cytidylyltransferase catalyzes the conversion of PA into CDP-diacylglycerol. Fifth, CDP-diacylglycerol--glycerol-3-phosphate 3-phosphatidyltransferase synthesizes phosphatidylglycerophosphate (PGP). Sixth, phosphatidylglycerophosphatase and protein-tyrosine phosphatase dephosphorylates PGP to form phosphatidylglycerol (PG). Last, cardiolipin synthase catalyzes the synthesis of cardiolipin by transferring a phosphatidyl group from a second CDP-diacylglycerol to PG. It requires a divalent metal cation cofactor.

Reactions among these elements:
1. Dihydroxyacetone phosphate + NADH => Glycerol 3-phosphate + NAD; enzyme: Glycerol-3-phosphate dehydrogenase [NAD(+)], cytoplasmic (Gpd1)
2. Isotridecanoyl-CoA + Glycerol 3-phosphate => Coenzyme A + LysoPA(i-13:0/0:0); enzyme: Glycerol-3-phosphate acyltransferase

Proteins:
Glycerol-3-phosphate dehydrogenase [NAD(+)], cytoplasmic (Gpd1, P13707); Glycerol-3-phosphate dehydrogenase [NAD(+)], cytoplasmic (Gpd1, Q5DTS5); 1-Acyl-sn-glycerol-3-phosphate acyltransferase epsilon (Agpat5, Q9D1E8); 1-acyl-sn-glycerol-3-phosphate acyltransferase epsilon (Agpat5, Q8CGN6); Phosphatidate cytidylyltransferase 2 (Cds2, Q99L43); Phosphatidate cytidylyltransferase 2 (Cds2, Q6NSU1); CDP-diacylglycerol--glycerol-3-phosphate 3-phosphatidyltransferase, mitochondrial (Pgs1, Q8BHF7); CDP-diacylglycerol--glycerol-3-phosphate 3-phosphatidyltransferase, mitochondrial (Pgs1, Q8R4R7); Phosphatidylglycerophosphatase and protein-tyrosine phosphatase 1 (Ptpmt1, Q66GT5); Phosphatidylglycerophosphatase and protein-tyrosine phosphatase 1 (Ptpmt1, Q9D622); Glycerol-3-phosphate acyltransferase; Cardiolipin synthase

Genes in the diagram:
Gpam, Crls1

Metabolites:
Coenzyme A; Cytidine monophosphate; Cytidine triphosphate; Dihydroxyacetone phosphate; Glycerol 3-phosphate; Hydrogen Ion; Isotridecanoyl-CoA; LysoPA(i-13:0/0:0); NAD; NADH; PG(16:0/16:0); Phosphate; Pyrophosphate; Tetradecanoyl-CoA ; Water

References:
PMID 3027100, PMID 3755721, PMID 3015943, PMID 1721057, PMID 16682971, PMID 16141072